output_orthofinder_from_CFT073 (PaulineGHG/aucomana): fatty acid beta-oxidation VI (peroxisome)
Organism: an organism or community that the file does not name
3 reactions and 4 genes.

1. 2,3,4-saturated fatty acyl-CoA synthetase
   a 2,3,4-saturated fatty acid + coenzyme A + ATP => a 2,3,4-saturated fatty acyl CoA + diphosphate + AMP  (cytosol)
   Genes: UTI89_C1999

2. Putative crotonase
   a (2E)-2-enoyl-CoA + H2O => a 2,3,4-saturated (3S)-3-hydroxyacyl-CoA  (cytosol)
   Genes: UTI89_C4622

3. Probable 3-ketoacyl-CoA thiolase
   coenzyme A + a 2,3,4-saturated 3-oxoacyl-CoA => a 2,3,4-saturated fatty acyl CoA + acetyl-CoA  (cytosol)
   Genes: (UTI89_C4430) or (UTI89_C2626)